AGORA2 Escherichia coli DEC3D: Pyruvate metabolism
Organism: Escherichia coli DEC3D
35 reactions and 68 genes.

1. S-(2-Hydroxyacyl)glutathione hydrolase (2HAGH)
   H2O + S-(2-Hydroxyacyl)glutathione <-> 2-Hydroxy carboxylate + Reduced glutathione  (cytosol)
   Genes: WP_000286494.1

2. Lactoylglutathione Lyase (LGTHL), EC 4.4.1.5
   Reduced glutathione + methylglyoxal -> (R)-S-lactoylglutathionate(1-)  (cytosol)
   Genes: BC43_RS14735 or WP_001237796.1

3. Hydroxyacylglutathione Hydrolase (GLYOX), EC 3.1.2.6
   H2O + (R)-S-lactoylglutathionate(1-) -> Reduced glutathione + H+ + D-lactate  (cytosol)
   Genes: (WP_001052715.1 or BC43_RS23405) or WP_000286494.1

4. D-Lactate dehydrogenase irreversible (D_LACD), EC 1.1.2.4, 1.1.2.5
   2 Ferricytochrome c + D-lactate -> 2 Ferrocytochrome C + 2 H+ + Pyruvate  (cytosol)
   Genes: WP_000097342.1 or BC43_RS15990 or BC43_RS11515

5. 2-aceto-2-hydroxybutanoate synthase (ACHBS), EC 2.2.1.6
   2-Oxobutanoate + H+ + Pyruvate -> (S)-2-Aceto-2-hydroxybutanoate + CO2  (cytosol)
   Genes: WP_000168421.1 or WP_000751612.1

6. 4-hydroxy-2-oxohexanoate pyruvate-lyase (propanal-forming) (HOHPL)
   Propanal + Pyruvate <-> 4-Hydroxy-2-oxohexanoate  (cytosol)
   Genes: BC43_RS22675 or WP_001013510.1

7. D-Lactate Dehydrogenase (LDH_D), EC 1.1.1.28
   D-lactate + NAD+ <-> H+ + NADH + Pyruvate  (cytosol)
   Genes: (BC43_RS11515 or BC43_RS15990 or WP_000097342.1) or (BC43_RS11515 or WP_000097342.1 or BC43_RS15990)

8. pyruvate formate lyase (PFL), EC 2.3.1.54
   CoA + Pyruvate -> Acetyl-CoA + Formate  (cytosol)
   Genes: (BC43_RS06875 or BC43_RS02940 or BC43_RS19985) or (BC43_RS19990 or BC43_RS02935 or BC43_RS20400)

9. acetaldehyde dehydrogenase (acetylating) (ACALD), EC 1.2.1.10
   Acetaldehyde + CoA + NAD+ <-> Acetyl-CoA + H+ + NADH  (cytosol)
   Genes: BC43_RS16950 or BC43_RS10045 or WP_000044300.1

10. Acetyl-CoA:carbon-dioxide ligase (ADP-forming) (ACCOACL), EC 6.4.1.2
   Acetyl-CoA + Carboxybiotin-carboxyl-carrier protein -> Holocarboxylase (biotin covalent bound to Lys residue of apoC) + Malonyl-CoA  (cytosol)
   Genes: BC43_RS0126815 and BC43_RS23550

11. Pyruvate-flavodoxin oxidoreductase (EC 1.2.7.-) (POR4), EC 1.2.7.1
   Acetyl-CoA + CO2 + Reduced ferredoxin <-> CoA + Oxidized ferredoxin + H+ + Pyruvate  (cytosol)
   Genes: BC43_RS15980

12. pyruvate oxidase (POX), EC 1.2.2.2
   H2O + Pyruvate + Ubiquinone-8 -> Acetate + CO2 + Ubiquinol-8  (cytosol)
   Genes: BC43_RS20130

13. acetate kinase (ACKr), EC 2.7.2.1
   Acetate + ATP <-> Acetyl phosphate + ADP  (cytosol)
   Genes: (WP_000095707.1 or BC43_RS10735 or BC43_RS06870) or (WP_001301837.1 or BC43_RS06870)

14. acylphosphatase (2) (ACYP_2), EC 3.6.1.7
   Acetyl phosphate + H2O -> Acetate + H+ + phosphate  (cytosol)
   Genes: BC43_RS19675

15. Pyrophosphate:acetate phosphotransferase (PPIACPT)
   Acetate + Diphosphate -> Acetyl phosphate + phosphate  (cytosol)
   Genes: WP_000038002.1 or BC43_RS22850 or WP_000661633.1 or BC43_RS21850 or WP_000855395.1

16. phosphotransacetylase (PTAr), EC 2.3.1.8
   Acetyl-CoA + phosphate <-> Acetyl phosphate + CoA  (cytosol)
   Genes: BC43_RS10730 or WP_000086716.1 or WP_000582946.1

17. pyruvate oxidase (PYROX), EC 1.2.3.3
   H+ + O2 + phosphate + Pyruvate -> Acetyl phosphate + CO2 + Hydrogen peroxide  (cytosol)
   Genes: WP_000815358.1

18. Formate-hydrogen lyase (FHL), EC 1.2.1.2, 1.12.1.2
   Formate + H+ -> CO2 + Hydrogen  (cytosol)

19. D-lactate dehydrogenase (LDH_D2), EC 1.1.2.4
   D-lactate + Ubiquinone-8 -> Pyruvate + Ubiquinol-8  (cytosol)
   Genes: BC43_RS11515 or BC43_RS15990 or WP_000097342.1

20. aldehyde dehydrogenase (aminoacetaldehyde, nad[c]) (AACGLYDH), EC 1.2.1.3
   Aminoacetaldehyde + H2O + NAD+ <-> Glycine + 2 H+ + NADH  (cytosol)
   Genes: WP_001301920.1 or WP_000115947.1 or WP_001075665.1 or WP_000048659.1

21. (R)-Acetoin racemase (ACTNR)
   (R)-Acetoin <-> (S)-Acetoin  (cytosol)
   Genes: BC43_RS05610 or WP_000816280.1

22. 2-Oxogluterate synthase (AKGS), EC 1.2.4.2, 1.8.1.4, 2.3.1.61
   CO2 + NADH + Succinyl-CoA -> 2-Oxoglutarate + CoA + NAD+  (cytosol)
   Genes: BC43_RS21020 or BC43_RS21015

23. alcohol dehydrogenase (glycerol) (ALCD19), EC 1.1.1.1
   D-Glyceraldehyde + H+ + NADH <-> Glycerol + NAD+  (cytosol)
   Genes: (BC43_RS04425 or BC43_RS16350 or BC43_RS22810 or BC43_RS01545 or BC43_RS16950) or WP_001186359.1

24. Alcohol Dehydrogenase (L-Lactaldehyde) (ALCD22_L), EC 1.1.1.21, 1.1.1.6
   (S)-lactaldehyde + NAD+ -> H+ + methylglyoxal + NADH  (cytosol)
   Genes: WP_001186359.1

25. Lactaldehyde Dehydrogenase (LCADi), EC 1.2.1.22
   H2O + (S)-lactaldehyde + NAD+ -> 2 H+ + L-lactate + NADH  (cytosol)
   Genes: BC43_RS04435 or BC43_RS16070

26. S lactate acetaldehyde lyase formate forming (LACL)
   L-lactate -> Acetaldehyde + Formate  (cytosol)
   Genes: BC43_RS01060

27. L-Lactate dehydrogenase, irreversible (L_LACD)
   2 Ferricytochrome c + L-lactate -> 2 Ferrocytochrome C + 2 H+ + Pyruvate  (cytosol)
   Genes: BC43_RS04355

28. L-Lactate dehydrogenase (ubiquinone) (L_LACD2), EC 1.1.2.3
   L-lactate + Ubiquinone-8 -> Pyruvate + Ubiquinol-8  (cytosol)
   Genes: BC43_RS04355

29. L-Lactate dehydrogenase (menaquinone) (L_LACD3), EC 1.1.2.3
   L-lactate + Menaquinone 8 -> Menaquinol 8 + Pyruvate  (cytosol)
   Genes: BC43_RS04355

30. Lactaldehyde reductase (glycolaldehyde) (LCAR2)
   glycolaldehyde + H+ + NADH <-> 1,2-Ethanediol + NAD+  (cytosol)
   Genes: WP_000013588.1 or BC43_RS08450

31. Malic Enzyme (NADP) (ME2), EC 1.1.1.40
   L-malate + NADP+ -> CO2 + NADPH + Pyruvate  (cytosol)
   Genes: BC43_RS10005

32. Dihydroxyacetone phosphotransferase (DHAPT), EC 2.7.1.121
   glycerone + Phosphoenolpyruvate -> Dihydroxyacetone phosphate + Pyruvate  (cytosol)
   Genes: BC43_RS17150 or BC43_RS17150 or BC43_RS17150 or BC43_RS17145 or BC43_RS17150 or BC43_RS17140

33. Methylglyoxal Synthase (MGSA), EC 4.2.3.3
   Dihydroxyacetone phosphate -> methylglyoxal + phosphate  (cytosol)
   Genes: WP_000424181.1 or BC43_RS19700

34. phosphoenolpyruvate carboxylase (PPC), EC 4.1.1.31
   CO2 + H2O + Phosphoenolpyruvate -> H+ + Oxaloacetate + phosphate  (cytosol)
   Genes: BC43_RS02915 or WP_001005582.1

35. Pyrophosphate:oxaloacetate carboxy-lyase (transphosphorylating) (PPIOAACL)
   Oxaloacetate + Diphosphate -> CO2 + Phosphoenolpyruvate + phosphate  (cytosol)
   Genes: WP_000122080.1 or BC43_RS07835